Terpenoid backbone biosynthesis in an organism or community that the file does not name
Subsystem of Leaf220 (apachecolab/GEM-Generation-Pipeline), a genome-scale metabolic model of an organism or community that the file does not name. It holds 8 reactions and 8 genes.

1. 1-deoxy-D-xylulose 5-phosphate synthase (DXPS), EC 2.2.1.7
   Glyceraldehyde 3-phosphate + H+ + Pyruvate => CO_2 + 1-deoxy-D-xylulose 5-phosphate  (cytosol)
   Genes: WP_055837728.1

2. 1-deoxy-D-xylulose reductoisomerase (DXPRIi), EC 1.1.1.267
   1-deoxy-D-xylulose 5-phosphate + H+ + NADPH => 2-C-methyl-D-erythritol 4-phosphate + NADP+  (cytosol)
   Genes: WP_055843093.1

3. 2-C-methyl-D-erythritol 4-phosphate cytidylyltransferase (MEPCT), EC 2.7.7.60
   2-C-methyl-D-erythritol 4-phosphate + CTP + H+ => 4-(cytidine 5'-diphospho)-2-C-methyl-D-erythritol + Diphosphate  (cytosol)
   Genes: WP_236698332.1

4. 4-(cytidine 5'-diphospho)-2-C-methyl-D-erythritol kinase (CDPMEK), EC 2.7.1.148
   4-(cytidine 5'-diphospho)-2-C-methyl-D-erythritol + ATP => 2-phospho-4-(cytidine 5'-diphospho)-2-C-methyl-D-erythritol + ADP + H+  (cytosol)
   Genes: WP_055840018.1

5. 2-C-methyl-D-erythritol 2,4-cyclodiphosphate synthase (MECDPS), EC 4.6.1.12
   2-phospho-4-(cytidine 5'-diphospho)-2-C-methyl-D-erythritol => 2-C-methyl-D-erythritol 2,4-cyclodiphosphate + CMP  (cytosol)
   Genes: WP_055833787.1

6. 2C-methyl-D-erythritol 2,4 cyclodiphosphate dehydratase (MECDPDH2)
   2-C-methyl-D-erythritol 2,4-cyclodiphosphate + NADH => 1-hydroxy-2-methyl-2-(E)-butenyl 4-diphosphate + H_2O + NAD+  (cytosol)
   Genes: WP_055838739.1

7. 1-hydroxy-2-methyl-2-(E)-butenyl 4-diphosphate reductase (dmpp) (DMPPS), EC 1.17.1.2
   1-hydroxy-2-methyl-2-(E)-butenyl 4-diphosphate + H+ + NADH => Dimethylallyl diphosphate + H_2O + NAD+  (cytosol)
   Genes: WP_055833826.1 or WP_055834709.1

8. 1-hydroxy-2-methyl-2-(E)-butenyl 4-diphosphate reductase (ipdp) (IPDPS), EC 1.17.1.2
   1-hydroxy-2-methyl-2-(E)-butenyl 4-diphosphate + H+ + NADH => H_2O + Isopentenyl diphosphate + NAD+  (cytosol)
   Genes: WP_055833826.1 or WP_055834709.1